One subsystem of blankName (saracardoso/Metabolic_Models), a genome-scale metabolic model of Homo sapiens: 55 reactions and 11 genes.

1. MAR02942, EC 6.2.1.3
   AMP + lauroyl-CoA + PPi => ATP + CoA + lauric acid  (endoplasmic reticulum)
   Genes: ACSL4 or ACSBG1 or ACSL3 or ACSBG2 or SLC27A2 or ACSL1 or ACSL6 or ACSL5 or MEIKIN Closed in the default model.

2. MAR02943, EC 6.2.1.3
   AMP + PPi + tridecanoyl-CoA => ATP + CoA + tridecylic acid  (endoplasmic reticulum)
   Genes: ACSL4 or ACSBG1 or ACSL3 or ACSBG2 or SLC27A2 or ACSL1 or ACSL6 or ACSL5 or MEIKIN Closed in the default model.

3. MAR02944, EC 6.2.1.3
   AMP + myristoyl-CoA + PPi => ATP + CoA + myristic acid  (endoplasmic reticulum)
   Genes: ACSL4 or ACSBG1 or ACSL3 or ACSBG2 or SLC27A2 or ACSL1 or ACSL6 or ACSL5 or MEIKIN Closed in the default model.

4. MAR02945, EC 6.2.1.3
   5-tetradecenoyl-CoA + AMP + PPi => ATP + CoA + physeteric acid  (endoplasmic reticulum)
   Genes: ACSL4 or ACSBG1 or ACSL3 or ACSBG2 or SLC27A2 or ACSL1 or ACSL6 or ACSL5 or MEIKIN Closed in the default model.

5. MAR02946, EC 6.2.1.3
   (9E)-tetradecenoic acid + ATP + CoA => (9E)-tetradecenoyl-CoA + AMP + PPi  (endoplasmic reticulum)
   Genes: ACSL4 or ACSBG1 or ACSL3 or ACSBG2 or SLC27A2 or ACSL1 or ACSL6 or ACSL5 or MEIKIN Closed in the default model.

6. MAR02947, EC 6.2.1.3
   (7Z)-tetradecenoic acid + ATP + CoA => (7Z)-tetradecenoyl-CoA + AMP + PPi  (endoplasmic reticulum)
   Genes: ACSL4 or ACSBG1 or ACSL3 or ACSBG2 or SLC27A2 or ACSL1 or ACSL6 or ACSL5 or MEIKIN Closed in the default model.

7. MAR02948, EC 6.2.1.3
   AMP + pentadecanoyl-CoA + PPi => ATP + CoA + pentadecylic acid  (endoplasmic reticulum)
   Genes: ACSL4 or ACSBG1 or ACSL3 or ACSBG2 or SLC27A2 or ACSL1 or ACSL6 or ACSL5 or MEIKIN Closed in the default model.

8. MAR02949, EC 6.2.1.3
   AMP + palmitoyl-CoA + PPi => ATP + CoA + palmitate  (endoplasmic reticulum)
   Genes: ACSL4 or ACSBG1 or ACSL3 or ACSBG2 or SLC27A2 or ACSL1 or ACSL6 or ACSL5 or MEIKIN
   Evidence: PMID 8584017, 10548543, 17379924, 17681178, 10548543
   KEGG R01280; MetaNetX MNXR99153 Closed in the default model.

9. MAR02951, EC 6.2.1.3
   7-hexadecenoyl-CoA + AMP + PPi => 7-palmitoleic acid + ATP + CoA  (endoplasmic reticulum)
   Genes: ACSL4 or ACSBG1 or ACSL3 or ACSBG2 or SLC27A2 or ACSL1 or ACSL6 or ACSL5 or MEIKIN Closed in the default model.

10. MAR02952, EC 6.2.1.3
   AMP + palmitoleoyl-CoA + PPi => ATP + CoA + palmitolate  (endoplasmic reticulum)
   Genes: ACSL4 or ACSBG1 or ACSL3 or ACSBG2 or SLC27A2 or ACSL1 or ACSL6 or ACSL5 or MEIKIN
   Evidence: PMID 8584017, 9784915, 10479480
   MetaNetX MNXR99156 Closed in the default model.

11. MAR02954, EC 6.2.1.3
   AMP + heptadecanoyl-CoA + PPi => ATP + CoA + margaric acid  (endoplasmic reticulum)
   Genes: ACSL4 or ACSBG1 or ACSL3 or ACSBG2 or SLC27A2 or ACSL1 or ACSL6 or ACSL5 or MEIKIN Closed in the default model.

12. MAR02955, EC 6.2.1.3
   (10Z)-heptadecenoic acid + ATP + CoA => (10Z)-heptadecenoyl-CoA + AMP + PPi  (endoplasmic reticulum)
   Genes: ACSL4 or ACSBG1 or ACSL3 or ACSBG2 or SLC27A2 or ACSL1 or ACSL6 or ACSL5 or MEIKIN Closed in the default model.

13. MAR02956, EC 6.2.1.3
   9-heptadecenoyl-CoA + AMP + PPi => 9-heptadecylenic acid + ATP + CoA  (endoplasmic reticulum)
   Genes: ACSL4 or ACSBG1 or ACSL3 or ACSBG2 or SLC27A2 or ACSL1 or ACSL6 or ACSL5 or MEIKIN Closed in the default model.

14. MAR02957, EC 6.2.1.3
   AMP + PPi + stearoyl-CoA => ATP + CoA + stearate  (endoplasmic reticulum)
   Genes: ACSL4 or ACSBG1 or ACOT2 or ACSL3 or ACSBG2 or SLC27A2 or ACSL1 or ACSL6 or ACOT4 or ACSL5 or MEIKIN
   Evidence: PMID 8584017 Closed in the default model.

15. MAR02959, EC 6.2.1.3
   ATP + CoA + oleate => AMP + oleoyl-CoA + PPi  (endoplasmic reticulum)
   Genes: ACSL4 or ACSBG1 or ACSL3 or ACSBG2 or SLC27A2 or ACSL1 or ACSL6 or ACSL5 or MEIKIN
   Evidence: PMID 8584017
   MetaNetX MNXR99168 Closed in the default model.

16. MAR02961, EC 6.2.1.3
   (9E)-octadecenoyl-CoA + AMP + PPi => ATP + CoA + elaidate  (endoplasmic reticulum)
   Genes: ACSL4 or ACSBG1 or ACSL3 or ACSBG2 or SLC27A2 or ACSL1 or ACSL6 or ACSL5 or MEIKIN Closed in the default model.

17. MAR02962, EC 6.2.1.3
   (13Z)-octadecenoic acid + ATP + CoA => (13Z)-octadecenoyl-CoA + AMP + PPi  (endoplasmic reticulum)
   Genes: ACSL4 or ACSBG1 or ACSL3 or ACSBG2 or SLC27A2 or ACSL1 or ACSL6 or ACSL5 or MEIKIN Closed in the default model.

18. MAR02963, EC 6.2.1.3
   AMP + cis-vaccenoyl-CoA + PPi => ATP + cis-vaccenic acid + CoA  (endoplasmic reticulum)
   Genes: ACSL4 or ACSBG1 or ACSL3 or ACSBG2 or SLC27A2 or ACSL1 or ACSL6 or ACSL5 or MEIKIN Closed in the default model.

19. MAR02964, EC 6.2.1.3
   (6Z,9Z)-octadecadienoic acid + ATP + CoA => (6Z,9Z)-octadecadienoyl-CoA + AMP + PPi  (endoplasmic reticulum)
   Genes: ACSL4 or ACSBG1 or ACSL3 or ACSBG2 or SLC27A2 or ACSL1 or ACSL6 or ACSL5 or MEIKIN Closed in the default model.

20. MAR02965, EC 6.2.1.3
   AMP + nonadecanoyl-CoA + PPi => ATP + CoA + nonadecylic acid  (endoplasmic reticulum)
   Genes: ACSL4 or ACSBG1 or ACSL3 or ACSBG2 or SLC27A2 or ACSL1 or ACSL6 or ACSL5 or MEIKIN Closed in the default model.

21. MAR02966, EC 6.2.1.3
   AMP + eicosanoyl-CoA + PPi => ATP + CoA + eicosanoate  (endoplasmic reticulum)
   Genes: ACSL4 or ACSBG1 or ACSL3 or ACSBG2 or SLC27A2 or ACSL1 or ACSL6 or ACSL5 or MEIKIN
   Rhea 46211, 46208 Closed in the default model.

22. MAR02967, EC 6.2.1.3
   (11Z)-eicosenoyl-CoA + AMP + PPi => ATP + cis-gondoic acid + CoA  (endoplasmic reticulum)
   Genes: ACSL4 or ACSBG1 or ACSL3 or ACSBG2 or SLC27A2 or ACSL1 or ACSL6 or ACSL5 or MEIKIN Closed in the default model.

23. MAR02968, EC 6.2.1.3
   (13Z)-eicosenoic acid + ATP + CoA => (13Z)-eicosenoyl-CoA + AMP + PPi  (endoplasmic reticulum)
   Genes: ACSL4 or ACSBG1 or ACSL3 or ACSBG2 or SLC27A2 or ACSL1 or ACSL6 or ACSL5 or MEIKIN Closed in the default model.

24. MAR02969, EC 6.2.1.3
   9-eicosenoic acid + ATP + CoA => 9-eicosenoyl-CoA + AMP + PPi  (endoplasmic reticulum)
   Genes: ACSL4 or ACSBG1 or ACSL3 or ACSBG2 or SLC27A2 or ACSL1 or ACSL6 or ACSL5 or MEIKIN Closed in the default model.

25. MAR02970, EC 6.2.1.3
   (8Z,11Z)-eicosadienoyl-CoA + AMP + PPi => 8,11-eicosadienoic acid + ATP + CoA  (endoplasmic reticulum)
   Genes: ACSL4 or ACSBG1 or ACSL3 or ACSBG2 or SLC27A2 or ACSL1 or ACSL6 or ACSL5 or MEIKIN Closed in the default model.

26. MAR02971, EC 6.2.1.3
   (5Z,8Z,11Z)-eicosatrienoyl-CoA + AMP + PPi => ATP + CoA + mead acid  (endoplasmic reticulum)
   Genes: ACSL4 or ACSBG1 or ACSL3 or ACSBG2 or SLC27A2 or ACSL1 or ACSL6 or ACSL5 or MEIKIN Closed in the default model.

27. MAR02972, EC 6.2.1.3
   AMP + heneicosanoyl-CoA + PPi => ATP + CoA + henicosanoic acid  (endoplasmic reticulum)
   Genes: ACSL4 or ACSBG1 or ACSL3 or ACSBG2 or SLC27A2 or ACSL1 or ACSL6 or ACSL5 or MEIKIN Closed in the default model.

28. MAR02973, EC 6.2.1.3
   AMP + docosanoyl-CoA + PPi => ATP + behenic acid + CoA  (endoplasmic reticulum)
   Genes: ACSL4 or ACSBG1 or ACSL3 or ACSBG2 or SLC27A2 or ACSL1 or ACSL6 or ACSL5 or MEIKIN Closed in the default model.

29. MAR02974, EC 6.2.1.3
   (13Z)-docosenoyl-CoA + AMP + PPi => ATP + cis-erucic acid + CoA  (endoplasmic reticulum)
   Genes: ACSL4 or ACSBG1 or ACSL3 or ACSBG2 or SLC27A2 or ACSL1 or ACSL6 or ACSL5 or MEIKIN Closed in the default model.

30. MAR02975, EC 6.2.1.3
   (11Z)-docosenoyl-CoA + AMP + PPi => ATP + cis-cetoleic acid + CoA  (endoplasmic reticulum)
   Genes: ACSL4 or ACSBG1 or ACSL3 or ACSBG2 or SLC27A2 or ACSL1 or ACSL6 or ACSL5 or MEIKIN Closed in the default model.

31. MAR02976, EC 6.2.1.3
   AMP + PPi + tricosanoyl-CoA => ATP + CoA + tricosanoic acid  (endoplasmic reticulum)
   Genes: ACSL4 or ACSBG1 or ACSL3 or ACSBG2 or SLC27A2 or ACSL1 or ACSL6 or ACSL5 or MEIKIN Closed in the default model.

32. MAR02977, EC 6.2.1.3
   AMP + PPi + tetracosanoyl-CoA => ATP + CoA + lignocerate  (endoplasmic reticulum)
   Genes: ACSL4 or ACSBG1 or ACSL3 or ACSBG2 or SLC27A2 or ACSL1 or ACSL6 or ACSL5 or MEIKIN Closed in the default model.

33. MAR02978, EC 6.2.1.3
   (15Z)-tetracosenoyl-CoA + AMP + PPi => ATP + CoA + nervonic acid  (endoplasmic reticulum)
   Genes: ACSL4 or ACSBG1 or ACSL3 or ACSBG2 or SLC27A2 or ACSL1 or ACSL6 or ACSL5 or MEIKIN Closed in the default model.

34. MAR02979, EC 6.2.1.3
   AMP + hexacosanoyl-CoA + PPi => ATP + cerotic acid + CoA  (endoplasmic reticulum)
   Genes: ACSL4 or ACSBG1 or ACSL3 or ACSBG2 or SLC27A2 or ACSL1 or ACSL6 or ACSL5 or MEIKIN Closed in the default model.

35. MAR02980, EC 6.2.1.3
   AMP + hexacosenoyl-CoA + PPi => ATP + CoA + ximenic acid  (endoplasmic reticulum)
   Genes: ACSL4 or ACSBG1 or ACSL3 or ACSBG2 or SLC27A2 or ACSL1 or ACSL6 or ACSL5 or MEIKIN Closed in the default model.

36. MAR02981, EC 6.2.1.3
   AMP + linolenoyl-CoA + PPi => ATP + CoA + linolenate  (endoplasmic reticulum)
   Genes: ACSL4 or ACSBG1 or ACSL3 or ACSBG2 or SLC27A2 or ACSL1 or ACSL6 or ACSL5 or MEIKIN Closed in the default model.

37. MAR02982, EC 6.2.1.3
   (6Z,9Z,12Z,15Z)-octadecatetraenoyl-CoA + AMP + PPi => ATP + CoA + stearidonic acid  (endoplasmic reticulum)
   Genes: ACSL4 or ACSBG1 or ACSL3 or ACSBG2 or SLC27A2 or ACSL1 or ACSL6 or ACSL5 or MEIKIN Closed in the default model.

38. MAR02983, EC 6.2.1.3
   (8Z,11Z,14Z,17Z)-eicosatetraenoyl-CoA + AMP + PPi => ATP + CoA + omega-3-arachidonic acid  (endoplasmic reticulum)
   Genes: ACSL4 or ACSBG1 or ACSL3 or ACSBG2 or SLC27A2 or ACSL1 or ACSL6 or ACSL5 or MEIKIN Closed in the default model.

39. MAR02984, EC 6.2.1.3
   (5Z,8Z,11Z,14Z,17Z)-eicosapentaenoyl-CoA + AMP + PPi => ATP + CoA + EPA  (endoplasmic reticulum)
   Genes: ACSL4 or ACSBG1 or ACSL3 or ACSBG2 or SLC27A2 or ACSL1 or ACSL6 or ACSL5 or MEIKIN
   Evidence: PMID 10479480, 9784915, 10479480, 9784915 Closed in the default model.

40. MAR02985, EC 6.2.1.3
   (7Z,10Z,13Z,16Z,19Z)-docosapentaenoyl-CoA + AMP + PPi => ATP + CoA + DPA  (endoplasmic reticulum)
   Genes: ACSL4 or ACSBG1 or ACSL3 or ACSBG2 or SLC27A2 or ACSL1 or ACSL6 or ACSL5 or MEIKIN Closed in the default model.

41. MAR02986, EC 6.2.1.3
   (9Z,12Z,15Z,18Z,21Z)-TPA + ATP + CoA => (9Z,12Z,15Z,18Z,21Z)-tetracosapentaenoyl-CoA + AMP + PPi  (endoplasmic reticulum)
   Genes: ACSL4 or ACSBG1 or ACSL3 or ACSBG2 or SLC27A2 or ACSL1 or ACSL6 or ACSL5 or MEIKIN Closed in the default model.

42. MAR02987, EC 6.2.1.3
   (6Z,9Z,12Z,15Z,18Z,21Z)-THA + ATP + CoA => (6Z,9Z,12Z,15Z,18Z,21Z)-tetracosahexaenoyl-CoA + AMP + PPi  (endoplasmic reticulum)
   Genes: ACSL4 or ACSBG1 or ACSL3 or ACSBG2 or SLC27A2 or ACSL1 or ACSL6 or ACSL5 or MEIKIN
   Evidence: PMID 9784915, 9784915 Closed in the default model.

43. MAR02988, EC 6.2.1.3
   (4Z,7Z,10Z,13Z,16Z,19Z)-docosahexaenoyl-CoA + AMP + PPi => ATP + CoA + DHA  (endoplasmic reticulum)
   Genes: ACSL4 or ACSBG1 or ACSL3 or ACSBG2 or SLC27A2 or ACSL1 or ACSL6 or ACSL5 or MEIKIN Closed in the default model.

44. MAR02989, EC 6.2.1.3
   (11Z,14Z,17Z)-eicosatrienoic acid + ATP + CoA => (11Z,14Z,17Z)-eicosatrienoyl-CoA + AMP + PPi  (endoplasmic reticulum)
   Genes: ACSL4 or ACSBG1 or ACSL3 or ACSBG2 or SLC27A2 or ACSL1 or ACSL6 or ACSL5 or MEIKIN Closed in the default model.

45. MAR02990, EC 6.2.1.3
   13,16,19-docosatrienoic acid + ATP + CoA => 13,16,19-docosatrienoyl-CoA + AMP + PPi  (endoplasmic reticulum)
   Genes: ACSL4 or ACSBG1 or ACSL3 or ACSBG2 or SLC27A2 or ACSL1 or ACSL6 or ACSL5 or MEIKIN Closed in the default model.

46. MAR02991, EC 6.2.1.3
   AMP + linoleoyl-CoA + PPi => ATP + CoA + linoleate  (endoplasmic reticulum)
   Genes: ACSL4 or ACSBG1 or ACSL3 or ACSBG2 or SLC27A2 or ACSL1 or ACSL6 or ACSL5 or MEIKIN
   Evidence: PMID 8584017 Closed in the default model.

47. MAR02992, EC 6.2.1.3
   AMP + gamma-linolenoyl-CoA + PPi => ATP + CoA + gamma-linolenate  (endoplasmic reticulum)
   Genes: ACSL4 or ACSBG1 or ACSL3 or ACSBG2 or SLC27A2 or ACSL1 or ACSL6 or ACSL5 or MEIKIN
   Evidence: PMID 8584017
   MetaNetX MNXR99177 Closed in the default model.

48. MAR02994, EC 6.2.1.3
   AMP + dihomo-gamma-linolenoyl-CoA + PPi => ATP + CoA + dihomo-gamma-linolenate  (endoplasmic reticulum)
   Genes: ACSL4 or ACSBG1 or ACSL3 or ACSBG2 or SLC27A2 or ACSL1 or ACSL6 or ACSL5 or MEIKIN Closed in the default model.

49. MAR02996, EC 6.2.1.3
   AMP + arachidonyl-CoA + PPi => arachidonate + ATP + CoA  (endoplasmic reticulum)
   Genes: ACSL4 or ACSBG1 or ACSL3 or ACSBG2 or SLC27A2 or ACSL1 or ACSL6 or ACSL5 or MEIKIN
   Evidence: PMID 8584017, 12525535, 11889465
   KEGG R01598 Closed in the default model.

50. MAR02998, EC 6.2.1.3
   (7Z,10Z,13Z,16Z)-docosatetraenoyl-CoA + AMP + PPi => adrenic acid + ATP + CoA  (endoplasmic reticulum)
   Genes: ACSL4 or ACSBG1 or ACSL3 or ACSBG2 or SLC27A2 or ACSL1 or ACSL6 or ACSL5 or MEIKIN Closed in the default model.

51. MAR02999, EC 6.2.1.3
   (9Z,12Z,15Z,18Z)-TTA + ATP + CoA => (9Z,12Z,15Z,18Z)-tetracosatetraenoyl-CoA + AMP + PPi  (endoplasmic reticulum)
   Genes: ACSL4 or ACSBG1 or ACSL3 or ACSBG2 or SLC27A2 or ACSL1 or ACSL6 or ACSL5 or MEIKIN Closed in the default model.

52. MAR03000, EC 6.2.1.3
   (6Z,9Z,12Z,15Z,18Z)-TPA + ATP + CoA => (6Z,9Z,12Z,15Z,18Z)-tetracosapentaenoyl-CoA + AMP + PPi  (endoplasmic reticulum)
   Genes: ACSL4 or ACSBG1 or ACSL3 or ACSBG2 or SLC27A2 or ACSL1 or ACSL6 or ACSL5 or MEIKIN
   Evidence: PMID 10479480, 9784915, 10479480, 9784915 Closed in the default model.

53. MAR03001, EC 6.2.1.3
   (4Z,7Z,10Z,13Z,16Z)-DPA + ATP + CoA => (4Z,7Z,10Z,13Z,16Z)-docosapentaenoyl-CoA + AMP + PPi  (endoplasmic reticulum)
   Genes: ACSL4 or ACSBG1 or ACSL3 or ACSBG2 or SLC27A2 or ACSL1 or ACSL6 or ACSL5 or MEIKIN Closed in the default model.

54. MAR03002, EC 6.2.1.3
   (11Z,14Z)-eicosadienoic acid + ATP + CoA => (11Z,14Z)-eicosadienoyl-CoA + AMP + PPi  (endoplasmic reticulum)
   Genes: ACSL4 or ACSBG1 or ACSL3 or ACSBG2 or SLC27A2 or ACSL1 or ACSL6 or ACSL5 or MEIKIN Closed in the default model.

55. MAR03003, EC 6.2.1.3
   (13Z,16Z)-docosadienoic acid + ATP + CoA => (13Z,16Z)-docosadienoyl-CoA + AMP + PPi  (endoplasmic reticulum)
   Genes: ACSL4 or ACSBG1 or ACSL3 or ACSBG2 or SLC27A2 or ACSL1 or ACSL6 or ACSL5 or MEIKIN Closed in the default model.

Subsystem: Fatty acid activation (endoplasmic reticular)